One subsystem of iYL1228 strain model KP12771, a genome-scale metabolic model of Klebsiella pneumoniae strain KP12771: 11 reactions and 11 genes.

reaction | equation | compartment | EC | gene rule | PMID
Glycerate kinase | ATP C10H12N5O13P3 + (R)-Glycerate -> D-Glycerate 2-phosphate + ADP C10H12N5O10P2 + H+ | cytosol | 2.7.1.165, 2.7.1.31 | garK | -
N-methyltryptophan oxidase | N-Methyltryptophan + H2O + O2 -> Formaldehyde + Hydrogen peroxide + L-Tryptophan | cytosol | 1.5.3.2 | solA | -
Phosphoglycerate dehydrogenase | 3-Phospho-D-glycerate + Nicotinamide adenine dinucleotide -> 3-Phosphohydroxypyruvate + H+ + Nicotinamide adenine dinucleotide - reduced | cytosol | 1.1.1.95 | serA | -
Phosphoserine transaminase | 3-Phosphohydroxypyruvate + L-Glutamate -> 2-Oxoglutarate + O-Phospho-L-serine | cytosol | 2.6.1.52 | serC | -
Phosphoserine phosphatase (L-serine) | H2O + O-Phospho-L-serine -> Phosphate + L-Serine | cytosol | 3.1.3.3 | serB | -
L-serine deaminase | L-Serine -> Ammonium + Pyruvate | cytosol | 4.3.1.15, 4.3.1.17, 4.3.1.19 | sdaB and sdaA | -
Phospho-L-serine phosphatase (periplasmic) | H2O + O-Phospho-L-serine -> Phosphate + L-Serine | periplasm | 3.1.3.3 | aphA | -
Sarcosine oxidase | H2O + O2 + Sarcosine C3H7NO2 -> Formaldehyde + Glycine + Hydrogen peroxide | cytosol | 1.5.3.1 | solA | -
Glycine C-acetyltransferase | Acetyl-CoA + Glycine <-> L-2-Amino-3-oxobutanoate + Coenzyme A | cytosol | 2.3.1.29, 2.3.1.37 | kbl | -
D-serine deaminase | D-Serine -> Ammonium + Pyruvate | cytosol | 4.3.1.18 | dsdA | -
L-threonine dehydrogenase | Nicotinamide adenine dinucleotide + L-Threonine -> L-2-Amino-3-oxobutanoate + H+ + Nicotinamide adenine dinucleotide - reduced | cytosol | 1.1.1.103 | tdh | -

Genes: kbl, garK, solA, serA, serC, serB, aphA, dsdA, sdaB, sdaA, tdh

Subsystem: Glycine and Serine Metabolism